S94_minglc_871_04-11-2021 (andreas-wagner-uzh/community-assembly-2022): Propanoate metabolism
Organism: an organism or community that the file does not name
4 reactions.
The model file names no subsystems; reactions are grouped by the subsystem or pathway that their identifiers have in BiGG, VMH, KEGG or MetaCyc, so a group may be only a fragment of its pathway.

1. 1-Aminocyclopropane-1-carboxylate endolyase (deaminating) (R00997)
   H2O + 1-Aminocyclopropane-1-carboxylate <-> NH3 + 2-Oxobutyrate  (cytosol)

2. 3-Oxopropanoate:NADP+ oxidoreductase (decarboxylating, (R00740)
   NADP + CoA + 3-Oxopropanoate <-> NADPH + H+ + Malonyl-CoA  (cytosol)

3. Malonyl-CoA:pyruvate carboxyltransferase (R00353)
   Pyruvate + Malonyl-CoA <-> Acetyl-CoA + Oxaloacetate  (cytosol)

4. (S)-2-Methyl-3-oxopropanoyl-CoA:pyruvate carboxyltransferase (R00930)
   Pyruvate + mmcoa-S <-> Oxaloacetate + Propionyl-CoA  (cytosol)